The Consensus Genome-Scale Metabolic Model of Yeast (hongzhonglu/digital_cell_course): Phenylalanine metabolism
Organism: Saccharomyces cerevisiae S288C
4 reactions and 7 genes.

- H+ + NADH + phenylacetaldehyde -> 2-phenylethanol + NAD in the cytoplasm. aldehyde dehydrogenase (2-phenylethanol, NAD) (EC 1.1.1.-, 1.1.1.1, 1.1.1.284), encoded by ADH5 or SFA1 or ADH1. PMID 12702265.
- H+ + NADH + phenylacetaldehyde -> 2-phenylethanol + NAD in the mitochondrion. aldehyde dehydrogenase (2-phenylethanol, NAD) (EC 1.1.1.1), encoded by ADH4 or ADH3. PMID 12499363.
- H+ + NADPH + phenylacetaldehyde -> 2-phenylethanol + NADP(+) in the cytoplasm. aldehyde dehydrogenase (2-phenylethanol, NADP) (EC 1.1.1.2), encoded by ADH7 or ADH6. PMID 11742541, 12423374.
- H+ + phenylacetic acid -> 4-hydroxyphenyl acetate in the cytoplasm. R06790, no gene assigned. metabolites observed in metabolomics data (PR #156) | MetaNetX ID curated (PR #220)